# Pentose phosphate pathway - Bacillus cereus B4264
KEGG pathway bcb00030
Organism: Bacillus cereus B4264 (Prokaryotes > Bacteria > Bacilli > Bacillus)
Derived from the reference map by orthology, which does not show that the pathway is active here.
Class: Metabolism > Carbohydrate metabolism

The pentose phosphate pathway is a process of glucose turnover that produces NADPH as reducing equivalents and pentoses as essential parts of nucleotides. There are two different phases in the pathway. One is irreversible oxidative phase in which glucose-6P is converted to ribulose-5P by oxidative decarboxylation, and NADPH is generated. The other is reversible non-oxidative phase in which phosphorylated sugars are interconverted to generate xylulose-5P, ribulose-5P, and ribose-5P. Phosphoribosyl pyrophosphate (PRPP) formed from ribose-5P is an activated compound used in the biosynthesis of histidine and purine/pyrimidine nucleotides. This pathway map also shows the Entner-Doudoroff pathway where 6-P-gluconate is dehydrated and then cleaved into pyruvate and glyceraldehyde-3P.

Pentose phosphate pathway (Pentose phosphate cycle) (module M00004, complete in this genome)
Step 1: beta-D-Glucose 6-phosphate => D-Glucono-1,5-lactone 6-phosphate. beta-D-Glucose 6-phosphate + NADP+ <=> D-Glucono-1,5-lactone 6-phosphate + NADPH + H+ (R02736, EC 1.1.1.363, 1.1.1.49). Catalysed by glucose-6-phosphate 1-dehydrogenase: zwf (BCB4264_A3389). Alternatively: beta-D-Glucose 6-phosphate + NAD+ <=> D-Glucono-1,5-lactone 6-phosphate + NADH + H+ (R10907, EC 1.1.1.363). Catalysed by glucose-6-phosphate 1-dehydrogenase: zwf.
Step 2: D-Glucono-1,5-lactone 6-phosphate => 6-Phospho-D-gluconate. D-Glucono-1,5-lactone 6-phosphate + H2O <=> 6-Phospho-D-gluconate (R02035, EC 3.1.1.31). Catalysed by 6-phosphogluconolactonase: BCB4264_A3383.
Step 3: 6-Phospho-D-gluconate => D-Ribulose 5-phosphate. 6-Phospho-D-gluconate + NADP+ <=> D-Ribulose 5-phosphate + CO2 + NADPH + H+ (R01528, EC 1.1.1.44). Catalysed by 6-phosphogluconate dehydrogenase: gnd (BCB4264_A2255), BCB4264_A3387. Alternatively: 6-Phospho-D-gluconate + NAD+ <=> D-Ribulose 5-phosphate + CO2 + NADH + H+ (R10221, EC 1.1.1.343). Catalysed by 6-phosphogluconate dehydrogenase: gnd, BCB4264_A3387.
Step 4: D-Ribulose 5-phosphate <=> D-Xylulose 5-phosphate (R01529, EC 5.1.3.1). Catalysed by ribulose-phosphate 3-epimerase: rpe (BCB4264_A3959).
Step 5: From the product of step 3: D-Ribulose 5-phosphate <=> D-Ribose 5-phosphate. D-Ribose 5-phosphate <=> D-Ribulose 5-phosphate (R01056, EC 5.3.1.6). Catalysed by ribose 5-phosphate isomerase A: rpiA (BCB4264_A2801); ribose 5-phosphate isomerase B: BCB4264_A5440.
Step 6: D-Ribose 5-phosphate + D-Xylulose 5-phosphate <=> Sedoheptulose 7-phosphate + D-Glyceraldehyde 3-phosphate. Sedoheptulose 7-phosphate + D-Glyceraldehyde 3-phosphate <=> D-Ribose 5-phosphate + D-Xylulose 5-phosphate (R01641, EC 2.2.1.1). Catalysed by transketolase: tkt1 (BCB4264_A3388), tkt2 (BCB4264_A3790).
Step 7: Sedoheptulose 7-phosphate + D-Glyceraldehyde 3-phosphate <=> D-Erythrose 4-phosphate + D-Fructose 6-phosphate (R08575, EC 2.2.1.2). Catalysed by transaldolase: BCB4264_A0702, BCB4264_A3386.
Step 8: D-Erythrose 4-phosphate + D-Xylulose 5-phosphate <=> D-Fructose 6-phosphate + D-Glyceraldehyde 3-phosphate. D-Fructose 6-phosphate + D-Glyceraldehyde 3-phosphate <=> D-Erythrose 4-phosphate + D-Xylulose 5-phosphate (R01067, EC 2.2.1.1). Catalysed by transketolase: tkt1, tkt2.
Step 9: D-Fructose 6-phosphate <=> alpha-D-Glucose 6-phosphate. alpha-D-Glucose 6-phosphate <=> D-Fructose 6-phosphate (R13199, EC 5.3.1.9). Catalysed by glucose-6-phosphate isomerase: pgi (BCB4264_A5030).
Step 10: alpha-D-Glucose 6-phosphate <=> beta-D-Glucose 6-phosphate (R02739, EC 5.3.1.9). Catalysed by glucose-6-phosphate isomerase: pgi.

Formaldehyde assimilation, ribulose monophosphate pathway (module M00345, partly present)
Step 1: D-Ribulose 5-phosphate + Formaldehyde <=> D-arabino-Hex-3-ulose 6-phosphate. Reaction R05338. No gene is listed for this step.
Step 2: D-arabino-Hex-3-ulose 6-phosphate <=> D-Fructose 6-phosphate. Reaction R05339. No gene is listed for this step.
Step 3: D-Fructose 6-phosphate => D-Fructose 1,6-bisphosphate. ATP + D-Fructose 6-phosphate <=> ADP + D-Fructose 1,6-bisphosphate (R00756, EC 2.7.1.11). Catalysed by 6-phosphofructokinase 1: pfkA (BCB4264_A4709).
Step 4: D-Fructose 1,6-bisphosphate <=> D-Glyceraldehyde 3-phosphate. D-Fructose 1,6-bisphosphate <=> Glycerone phosphate + D-Glyceraldehyde 3-phosphate (R01068, EC 4.1.2.13). Catalysed by fructose-bisphosphate aldolase, class II: fba2 (BCB4264_A5458).

Further reactions
* D-Ribose 5-phosphate <=> 5-Phospho-alpha-D-ribose 1-diphosphate. ATP + D-Ribose 5-phosphate <=> AMP + 5-Phospho-alpha-D-ribose 1-diphosphate (R01049, EC 2.7.6.1). Catalysed by ribose-phosphate pyrophosphokinase: prsA (BCB4264_A0055).
* 2-Dehydro-3-deoxy-D-gluconate => 2-Dehydro-3-deoxy-6-phospho-D-gluconate. ATP + 2-Dehydro-3-deoxy-D-gluconate <=> ADP + 2-Dehydro-3-deoxy-6-phospho-D-gluconate (R01541, EC 2.7.1.45). Catalysed by 2-dehydro-3-deoxygluconokinase: BCB4264_A4972.
* D-Glyceraldehyde 3-phosphate => 3-Phospho-D-glycerate. D-Glyceraldehyde 3-phosphate + NADP+ + H2O <=> 3-Phospho-D-glycerate + NADPH + H+ (R01058, EC 1.2.1.9). Catalysed by glyceraldehyde-3-phosphate dehydrogenase (NADP+): gapN (BCB4264_A0905).
* D-Fructose 1,6-bisphosphate => D-Fructose 6-phosphate. D-Fructose 1,6-bisphosphate + H2O <=> D-Fructose 6-phosphate + Orthophosphate (R00762, EC 3.1.3.11). Catalysed by fructose-1,6-bisphosphatase II: fbp1 (BCB4264_A5105), fbp2 (BCB4264_A5456).
* alpha-D-Glucose 6-phosphate <=> beta-D-Fructose 6-phosphate (R02740, EC 5.3.1.9). Catalysed by glucose-6-phosphate isomerase: pgi.
* D-Gluconic acid => 6-Phospho-D-gluconate. ATP + D-Gluconic acid <=> ADP + 6-Phospho-D-gluconate (R01737, EC 2.7.1.12). Catalysed by gluconokinase: gntK2 (BCB4264_A3384), gntK1 (BCB4264_A2253).
* D-Gluconic acid <=> 2-Keto-D-gluconic acid. D-Gluconic acid + NADP+ <=> 2-Keto-D-gluconic acid + NADPH + H+ (R01739, EC 1.1.1.215). Catalysed by glyoxylate/hydroxypyruvate/2-ketogluconate reductase: BCB4264_A5035.
* D-Ribose <=> D-Ribose 5-phosphate. ATP + D-Ribose <=> ADP + D-Ribose 5-phosphate (R01051, EC 2.7.1.15). Catalysed by ribokinase: rbsK (BCB4264_A0697).
* alpha-D-Ribose 1-phosphate <=> D-Ribose 5-phosphate (R01057, EC 5.4.2.2, 5.4.2.7). Catalysed by phosphoglucomutase: BCB4264_A5051; phosphopentomutase: deoB (BCB4264_A4197).
* beta-D-Glucose <=> D-Glucono-1,5-lactone. beta-D-Glucose + NAD+ <=> D-Glucono-1,5-lactone + NADH + H+ (R01520, EC 1.1.1.47). Catalysed by glucose 1-dehydrogenase: gdH (BCB4264_A4828).
* beta-D-Glucose <=> D-Glucono-1,5-lactone. beta-D-Glucose + NADP+ <=> D-Glucono-1,5-lactone + NADPH + H+ (R01521, EC 1.1.1.47). Catalysed by glucose 1-dehydrogenase: gdH.
* 2-Deoxy-D-ribose 1-phosphate <=> 2-Deoxy-D-ribose 5-phosphate (R02749, EC 5.4.2.7). Catalysed by phosphopentomutase: deoB.
* 2-Deoxy-D-ribose 5-phosphate <=> D-Glyceraldehyde 3-phosphate. 2-Deoxy-D-ribose 5-phosphate <=> D-Glyceraldehyde 3-phosphate + Acetaldehyde (R01066, EC 4.1.2.4). Catalysed by deoxyribose-phosphate aldolase: dra (BCB4264_A1895).
* Deoxyribose <=> 2-Deoxy-D-ribose 5-phosphate. 2-Deoxy-D-ribose 5-phosphate + ADP <=> Deoxyribose + ATP (R02750, EC 2.7.1.15). Catalysed by ribokinase: rbsK.

Compounds on the reference map, across all species
Pyruvate; D-Glucose; D-Fructose 6-phosphate; D-Ribose 5-phosphate; D-Glyceraldehyde 3-phosphate; 5-Phospho-alpha-D-ribose 1-diphosphate; D-Ribose; 3-Phospho-D-glycerate; D-Glucono-1,5-lactone; D-Ribulose 5-phosphate; 2-Dehydro-3-deoxy-D-gluconate; beta-D-Glucose; D-Xylulose 5-phosphate; D-Gluconic acid; D-Glycerate; D-Erythrose 4-phosphate; 6-Phospho-D-gluconate; D-Fructose 1,6-bisphosphate; D-Glyceraldehyde; alpha-D-Ribose 1-phosphate; 2-Phospho-D-glycerate; alpha-D-Glucose 6-phosphate; 2-Deoxy-D-ribose 1-phosphate; 2-Deoxy-D-ribose 5-phosphate; D-Ribose 1,5-bisphosphate; beta-D-Glucose 6-phosphate; D-Ribulose 1,5-bisphosphate; 6-Phospho-2-dehydro-D-gluconate; D-Glucono-1,5-lactone 6-phosphate; Deoxyribose; Sedoheptulose; 2-Amino-2-deoxy-D-gluconate; 2-Dehydro-3-deoxy-6-phospho-D-gluconate; Sedoheptulose 7-phosphate; D-arabino-Hex-3-ulose 6-phosphate; 2-Keto-D-gluconic acid; D-Glucosaminate-6-phosphate

Modules complete in this genome
* Pentose phosphate pathway (Pentose phosphate cycle) (M00004)
* PRPP biosynthesis, ribose-5P => PRPP (M00005)
* Pentose phosphate pathway, oxidative phase, glucose-6P => ribulose-5P (M00006)
* Pentose phosphate pathway, non-oxidative phase, fructose-6P => ribose-5P (M00007)

Related pathways
* Glycolysis / Gluconeogenesis; Pentose and glucuronate interconversions; Galactose metabolism; Purine metabolism; Pyrimidine metabolism; Histidine metabolism; Glyoxylate and dicarboxylate metabolism; Vitamin B6 metabolism
